Phospholipid Biosynthesis CL(18:1(9Z)/16:0/19:0cycw7/16:0) (SMP0121923, PW123231)

Organism: Pseudomonas aeruginosa
Category: Metabolite Pathway / Metabolic
Propagated by homology from SMP0001613

Description
Phospholipids are membrane components in P. aeruginosa. All phospholipids contain sn-glycerol-3-phosphate esterified with fatty acids at the sn-1 and sn-2 positions. The reaction starts from a glycerone phosphate (dihydroxyacetone phosphate) produced in glycolysis. The glycerone phosphate is transformed into an sn-glycerol 3-phosphate (glycerol 3 phosphate) by NADPH-driven glycerol-3-phosphate dehydrogenase. sn-Glycerol 3-phosphate is transformed to a 1-acyl-sn-glycerol 3-phosphate (lysophosphatidic acid). This can be achieved by an sn-glycerol-3-phosphate acyltransferase that interacts either with a long-chain acyl-CoA or with an acyl-[acp]. The 1-acyl-sn-glycerol 3-phosphate is transformed into a 1,2-diacyl-sn-glycerol 3-phosphate (phosphatidic acid) through a 1-acylglycerol-3-phosphate O-acyltransferase. This compound is then converted into a CPD-diacylglycerol through a CTP phosphatidate cytididyltransferase. CPD-diacylglycerol can be transformed either into an L-1-phosphatidylserine or an L-1-phosphatidylglycerol-phosphate through a phosphatidylserine synthase or a phosphatidylglycerophosphate synthase, respectively. The L-1-phosphatidylserine transforms into L-1-phosphatidylethanolamine through a phosphatidylserine decarboxylase. On the other hand, L-1-phosphatidylglycerol-phosphate gets transformed into an L-1-phosphatidyl-glycerol through a phosphatidylglycerophosphatase. These 2 products combine to produce a cardiolipin and an ethanolamine. The L-1 phosphatidyl-glycerol can also interact with cardiolipin synthase resulting in a glycerol and a cardiolipin.

Proteins
Cardiolipin synthase A (clsA, B7V5T6); acyl-[acp]; Phosphatidylserine decarboxylase proenzyme (psd, A6VD70); Glycerol-3-phosphate acyltransferase (plsB, B7V2U0)

Metabolites
CDP-DG(18:1(9Z)/16:0); CDP-DG(19:0cycw7/16:0); CL(18:1(9Z)/16:0/19:0cycw7/16:0); Carbon dioxide; Coenzyme A; Cytidine monophosphate; Cytidine triphosphate; Dihydroxyacetone phosphate; Ethanolamine; Glycerol; Glycerol 3-phosphate; Hydrogen Ion; L-Serine; LPA(18:1(9Z)/0:0); NADP; NADPH; Oleoyl-CoA; PA(18:1(9Z)/16:0); PE(18:1(9Z)/16:0); PG(18:1(9Z)/16:0); PG(19:0cycw7/16:0); PGP(19:0cycw7/16:0); PS(18:1(9Z)/16:0); Palmityl-CoA; Phosphate; Pyrophosphate; Water; a holo-[acyl-carrier protein]

Reactions
1. Dihydroxyacetone phosphate + Hydrogen Ion + NADPH => NADP + Glycerol 3-phosphate; catalyst: glycerol-3-phosphate dehydrogenase (aerobic); EC 1.1.1.94
2. CDP-DG(19:0cycw7/16:0) + Glycerol 3-phosphate => Cytidine monophosphate + Hydrogen Ion + PGP(19:0cycw7/16:0); EC 2.7.8.5
3. Water + PGP(19:0cycw7/16:0) => PG(19:0cycw7/16:0) + Phosphate; catalyst: phosphatidylglycerophosphatase
4. PG(19:0cycw7/16:0) + PG(18:1(9Z)/16:0) => Glycerol + CL(18:1(9Z)/16:0/19:0cycw7/16:0); catalyst: cardiolipin synthase (clsA); EC 2.7.8.-
5. acyl-[acp] + Glycerol 3-phosphate => a holo-[acyl-carrier protein] + LPA(18:1(9Z)/0:0); catalyst: Glycerol-3-phosphate acyltransferase (plsB); EC 2.3.1.15
6. LPA(18:1(9Z)/0:0) + acyl-[acp] => a holo-[acyl-carrier protein] + PA(18:1(9Z)/16:0); EC 2.3.1.51
7. PA(18:1(9Z)/16:0) + Cytidine triphosphate + Hydrogen Ion => CDP-DG(18:1(9Z)/16:0) + Pyrophosphate
8. CDP-DG(18:1(9Z)/16:0) + L-Serine => Cytidine monophosphate + Hydrogen Ion + PS(18:1(9Z)/16:0)
9. Hydrogen Ion + PS(18:1(9Z)/16:0) => PE(18:1(9Z)/16:0) + Carbon dioxide; catalyst: Phosphatidylserine decarboxylase proenzyme (psd)
10. PE(18:1(9Z)/16:0) + PG(19:0cycw7/16:0) => Ethanolamine + CL(18:1(9Z)/16:0/19:0cycw7/16:0)
11. LPA(18:1(9Z)/0:0) + Palmityl-CoA => Coenzyme A + PA(18:1(9Z)/16:0)
12. Oleoyl-CoA + Glycerol 3-phosphate => Coenzyme A + LPA(18:1(9Z)/0:0); catalyst: Glycerol-3-phosphate acyltransferase (plsB)

Linked pathways
Glycolysis and Pyruvate Dehydrogenase (SMP0000807) via Dihydroxyacetone phosphate

References
PMID 17038190, PMID 28767643, PMID 8654980, PMID 10984043, PMID 19047519